NAD metabolism in an organism or community that the file does not name
Subsystem of panAcidaminococcus (opencobra/cobratoolbox), a genome-scale metabolic model of an organism or community that the file does not name. It holds 18 reactions and 13 genes.

1. L-aspartate oxidase (ASPO1), EC 1.4.3.16, 1.4.3.2
   L-aspartate + H2O + O2 → Hydrogen peroxide + Ammonium + Oxaloacetate  (cytosol)
   Genes: g.2555.peg.2052

2. L-aspartate oxidase (ASPO5), EC 1.5.99
   L-aspartate + Fumarate → H+ + Iminoaspartate + Succinate  (cytosol)

3. quinolinate synthase (QULNS), EC 2.5.1.72
   Dihydroxyacetone phosphate + Iminoaspartate → 2 H2O + phosphate + quinolinate(2-)  (cytosol)
   Genes: 591001.3.peg.956

4. Nicotinate-Nucleotide Diphosphorylase (Carboxylating) (NNDPR), EC 2.4.2.19
   2 H+ + 5-Phospho-alpha-D-ribose 1-diphosphate + quinolinate(2-) → CO2 + Nicotinate D-ribonucleotide + Diphosphate  (cytosol)
   Genes: 591001.3.peg.958

5. Nicotinate-Nucleotide Adenylyltransferase (NNATr), EC 2.7.7.1, 2.7.7.18
   ATP + H+ + Nicotinate D-ribonucleotide → Deamino-NAD+ + Diphosphate  (cytosol)
   Genes: 591001.3.peg.149

6. NAD synthase (nh3) (NADS1), EC 6.3.1.5, 6.3.5.1
   ATP + Deamino-NAD+ + Ammonium → AMP + H+ + NAD+ + Diphosphate  (cytosol)
   Genes: 591001.3.peg.1517

7. NAD Synthase (Glutamine-Hydrolysing) (NADS2), EC 6.3.5.1
   ATP + Deamino-NAD+ + L-glutamine + H2O → AMP + L-glutamate + H+ + NAD+ + Diphosphate  (cytosol)
   Genes: g.2555.peg.28

8. Nicotinate-nucleotide dimethylbenzimidazole phosphoribosyltransferase (NNDMBRT), EC 2.4.2.21
   5,6-Dimethylbenzimidazole + Nicotinate D-ribonucleotide → N1-(5-Phospho-alpha-D-ribosyl)-5,6-dimethylbenzimidazole + H+ + Nicotinate  (cytosol)
   Genes: unknown gene

9. NAPRTase (NAPRT), EC 2.4.2.11
   H+ + Nicotinate + 5-Phospho-alpha-D-ribose 1-diphosphate → Nicotinate D-ribonucleotide + Diphosphate  (cytosol)
   Genes: g.2555.peg.1758

10. Nicotinate D-Ribonucleotide Phosphohydrolase (NT5C), EC 3.1.3.-, 3.1.3.5
   H2O + Nicotinate D-ribonucleotide → Nicotinate D-ribonucleoside + phosphate  (cytosol)
   Genes: g.2555.peg.1693

11. L-aspartate oxidase (ASPO6), EC 1.4.3.16
   L-aspartate + O2 → Hydrogen peroxide + H+ + Iminoaspartate  (cytosol)
   Genes: g.2555.peg.2052

12. L-aspartate oxidase (ASPO7)
   L-aspartate + FMN → Reduced FMN + H+ + Iminoaspartate  (cytosol)
   Genes: 591001.3.peg.957

13. NAD Kinase (NADK), EC 2.7.1.23
   ATP + NAD+ → ADP + H+ + NADP+  (cytosol)
   Genes: g.2555.peg.1517

14. NAD kinase (dTTP) (NADK2), EC 2.7.1.23
   dTTP + NAD+ → dTDP + H+ + NADP+  (cytosol)
   Genes: g.2555.peg.1517

15. NAD Nucleosidase (NADN), EC 3.2.2.5, 3.2.2.6, 3.5.1.-
   H2O + NAD+ → ADPribose + H+ + Nicotinamide  (cytosol)

16. nicotinamidase (NNAM), EC 3.5.1.19
   H2O + Nicotinamide → Nicotinate + Ammonium  (cytosol)
   Genes: g.2555.peg.986

17. nicotinamide-nucleotide adenylyltransferase (NMNAT), EC 2.7.7.1, 2.7.7.18
   ATP + H+ + NMN → NAD+ + Diphosphate  (cytosol)
   Genes: g.2555.peg.888

18. NMN phosphatase (NMNPH)
   ADP + H+ + NMN → ATP + N-Ribosylnicotinamide  (cytosol)
   Genes: g.2555.peg.487